Central Metabolism in Actinomyces urogenitalis DSM 15434
Subsystem of EMBL GEMs Actinomyces urogenitalis DSM 15434, a genome-scale metabolic model of Actinomyces urogenitalis DSM 15434. It holds 3 reactions and 7 genes.
The model file names no subsystems; reactions are grouped by the subsystem or pathway that their identifiers have in BiGG, VMH, KEGG or MetaCyc, so a group may be only a fragment of its pathway.

reaction | equation | compartment | EC | gene rule | PMID
Fumarate reductase / succinate dehydrogenase (irreversible) (periplasmic, membrane potential dissipating) | Menaquinone 8 [cytosol] + Succinate [cytosol] + 2 H+ [periplasm] -> Fumarate [cytosol] + 2 H+ [cytosol] + Menaquinol 8 [cytosol] | several | - | WP_006548428.1 and CYJ26_RS08090 and WP_081449180.1 | -
Inositol 2-dehydrogenase | Myo-Inositol + NAD+ -> H+ + NADH + 2-Inosose | cytosol | 1.1.1.18 | WP_006548459.1 or WP_006548475.1 or WP_006549019.1 | -
Pyruvate,phosphate dikinase. | ATP + Phosphate + Pyruvate -> AMP + H+ + Phosphoenolpyruvate + Diphosphate | cytosol | 2.7.9.1 | WP_006548257.1 | -